Mismatch repair - Salmonella enterica subsp. enterica serovar Gallinarum/pullorum RKS5078
KEGG pathway sel03430
Organism: Salmonella enterica subsp. enterica serovar Gallinarum/pullorum RKS5078 (Prokaryotes > Bacteria > Enterobacteria > Salmonella)
The steps and any description are KEGG's general ones. This genome's genes are matched to them by orthology.
Class: Genetic Information Processing > Replication and repair

## Genes
sbcB (SPUL_0831): exodeoxyribonuclease I [K01141; EC 3.1.11.1]
lig (SPUL_0455): DNA ligase [K01972; EC 6.5.1.2]
yicF (SPUL_3825): putative DNA ligase [K01972; EC 6.5.1.2]
dnaE (SPUL_0251): DNA polymerase III, alpha chain [K02337; EC 2.7.7.7]
dnaN (SPUL_3729): DNA polymerase III beta-subunit [K02338; EC 2.7.7.7]
holC (SPUL_4453): DNA polymerase III, chi subunit [K02339; EC 2.7.7.7]
holA (SPUL_2314): DNA polymerase III, delta subunit [K02340; EC 2.7.7.7]
holB (SPUL_1002): DNA polymerase III, delta' subunit [K02341; EC 2.7.7.7]
dnaQ (SPUL_2718): DNA polymerase III epsilon subunit [K02342; EC 2.7.7.7]
dnaX (SPUL_2479): DNA polymerase III subunits gamma and tau [K02343; EC 2.7.7.7]
SPUL_4547: ribosomal-protein-alanine acetyltransferase [K02344; EC 2.7.7.7]
holE (SPUL_1760): DNA polymerase III, theta subunit [K02345; EC 2.7.7.7]
ssb (SPUL_4246): single-strand DNA-binding protein [K03111]
mutS (SPUL_2907): DNA mismatch repair protein [K03555]
xseA (SPUL_0368): exonuclease VII large subunit [K03601; EC 3.1.11.6]
xseB (SPUL_2543): exodeoxyribonuclease small subunit [K03602; EC 3.1.11.6]
uvrD (SPUL_3481): DNA helicase II [K03657; EC 5.6.2.4]
dam (SPUL_4097): DNA adenine methylase [K06223; EC 2.1.1.72]
recJ (SPUL_3041): single-stranded DNA-specific exonuclease [K07462; EC 3.1.-.-]
exoX (SPUL_1762): exodeoxyribonuclease X [K10857; EC 3.1.11.-]
